Cardiolipin Biosynthesis CL(a-13:0/a-25:0/i-15:0/i-20:0)[rac] (SMP0425753)

Organism: Mus musculus
Category: Metabolite Pathway / Metabolic

Description
Cardiolipin (CL) is an important component of the inner mitochondrial membrane where it constitutes about 20% of the total lipid composition. It is essential for the optimal function of numerous enzymes that are involved in mitochondrial energy metabolism (Wikipedia). Cardiolipin biosynthesis occurs mainly in the mitochondria, but there also exists an alternative synthesis route for CDP-diacylglycerol that takes place in the endoplasmic reticulum. This second route may supplement this pathway. All membrane-localized enzymes are coloured dark green in the image. First, dihydroxyacetone phosphate (or glycerone phosphate) from glycolysis is used by the cytosolic enzyme glycerol-3-phosphate dehydrogenase [NAD(+)] to synthesize sn-glycerol 3-phosphate. Second, the mitochondrial outer membrane enzyme glycerol-3-phosphate acyltransferase esterifies an acyl-group to the sn-1 position of sn-glycerol 3-phosphate to form 1-acyl-sn-glycerol 3-phosphate (lysophosphatidic acid or LPA). Third, the enzyme 1-acyl-sn-glycerol-3-phosphate acyltransferase converts LPA into phosphatidic acid (PA or 1,2-diacyl-sn-glycerol 3-phosphate) by esterifying an acyl-group to the sn-2 position of the glycerol backbone. PA is then transferred to the inner mitochondrial membrane to continue cardiolipin synthesis. Fourth, magnesium-dependent phosphatidate cytidylyltransferase catalyzes the conversion of PA into CDP-diacylglycerol. Fifth, CDP-diacylglycerol--glycerol-3-phosphate 3-phosphatidyltransferase synthesizes phosphatidylglycerophosphate (PGP). Sixth, phosphatidylglycerophosphatase and protein-tyrosine phosphatase dephosphorylates PGP to form phosphatidylglycerol (PG). Last, cardiolipin synthase catalyzes the synthesis of cardiolipin by transferring a phosphatidyl group from a second CDP-diacylglycerol to PG. It requires a divalent metal cation cofactor.

References
PMID 3027100, PMID 3755721, PMID 3015943, PMID 1721057, PMID 16682971, PMID 16141072